A KEGG organism pathway
Organism: Bacillus cereus Q1 (Prokaryotes > Bacteria > Bacilli > Bacillus)
The steps and any description are KEGG's general ones. This genome's genes are matched to them by orthology.

[Reaction sequence 1]
1. Acetyl-CoA <=> Acetyl phosphate. Acetyl-CoA + Orthophosphate <=> CoA + Acetyl phosphate (R00230, EC 2.3.1.8). Catalysed by phosphate acetyltransferase: pta (BCQ_5228).
2. Acetyl phosphate <=> Acetate. ATP + Acetate <=> ADP + Acetyl phosphate (R00315, EC 2.7.2.1). Catalysed by acetate kinase: ackA (BCQ_4453).

[Further reactions]
- L-Glutamate => 2-Oxoglutarate. L-Glutamate + NAD+ + H2O <=> 2-Oxoglutarate + Ammonia + NADH + H+ (R00243, EC 1.4.1.2). Catalysed by glutamate dehydrogenase: gdhA (BCQ_1560).
- Taurine + Pyruvate <=> Sulfoacetaldehyde + L-Alanine (R05652, EC 2.6.1.77). Catalysed by taurine-pyruvate aminotransferase: bioA (BCQ_1668).
- L-Alanine <=> Pyruvate. L-Alanine + NAD+ + H2O <=> Pyruvate + Ammonia + NADH + H+ (R00396, EC 1.4.1.1). Catalysed by alanine dehydrogenase: ald (BCQ_0658), ald (BCQ_4431).

Name of this pathway: Taurine and hypotaurine metabolism - Bacillus cereus Q1
KEGG pathway bcq00430
Class: Metabolism > Metabolism of other amino acids

[Modules complete in this genome]
- Phosphate acetyltransferase-acetate kinase pathway, acetyl-CoA => acetate (M00579)
